454154.0 (lanl/friendlyNets): Lipopolysaccharide biosynthesis
Organism: Paraprevotella clara
19 reactions and 11 genes.
The model file names no subsystems; reactions are grouped by the subsystem or pathway that their identifiers have in BiGG, VMH, KEGG or MetaCyc, so a group may be only a fragment of its pathway.

reaction | equation | compartment | EC | gene rule | PMID
rxn02331_c0: phosphoenolpyruvate:D-arabinose-5-phosphate C-(1-carboxyvinyl)transferase (phosphate-hydrolysing, 2-carboxy-2-oxoethyl-forming) | H2O + Phosphoenolpyruvate + D-Arabinose5-phosphate => 3-Deoxy-D-manno-octulosonate8-phosphate + Phosphate | cytosol | 2.5.1.55, 4.1.2.16 | WP_118145858.1 | -
rxn02404_c0: 3-Deoxy-D-manno-octulosonate-8-phosphate 8-phosphohydrolase | H2O + 3-Deoxy-D-manno-octulosonate8-phosphate => KDO + Phosphate | cytosol | 3.1.3.45 | WP_118146441.1 | -
rxn02405_c0: CTP:3-deoxy-D-manno-octulosonate cytidylyltransferase | CTP + KDO => CMP-KDO + PPi + H+ | cytosol | 2.7.7.38 | WP_118147227.1 | -
rxn03439_c0: CMP-3-deoxy-D-manno-oct-2-ulosonate:(KDO)-lipid IVA 3-deoxy-D-manno-oct-2-ulosonate transferase | KDO-lipid IV(A) + CMP-KDO <=> kdo2-lipid iva + CMP + H+ | cytosol | 2.4.99.13 | WP_118146764.1 | -
rxn06865_c0: Endotoxin Synthesis (lauroyl transferase) | kdo2-lipid iva + Dodecanoyl-ACP => Lauroyl-KDO2-lipid IV(A) + ACP | cytosol | 2.3.1.-, 2.3.1.241 | - | -
rxn06848_c0: Endotoxin Synthesis (myristoyl transferase) | Lauroyl-KDO2-lipid IV(A) + Myristoyl-ACP => kdo2-lipid a + ACP | cytosol | 2.3.1.- | - | -
rxn03182_c0: CMP-3-deoxy-D-manno-oct-2-ulosonate:lipid IVA 3-deoxy-D-manno-oct-2-ulosonate transferase | Lipid IV(A) + CMP-KDO <=> CMP + H+ + KDO-lipid IV(A) | cytosol | 2.4.99.12 | WP_118146764.1 | -
rxn06729_c0: (R)-3-Hydroxytetradecanoly-[acyl-carrier-protein]:UDP-N-acetyl-glucosamine 3-O-(3-hydroxytetradecanoyl)transferase | UDP-N-acetylglucosamine + H+ + HMA => UDP-3-O-(beta-hydroxymyristoyl)-N-acetylglucosamine + ACP | cytosol | 2.3.1.129 | WP_118145724.1 or WP_021979430.1 or WP_021979523.1 | -
rxn03146_c0: UDP-3-O-[(3R)-3-hydroxymyristoyl]-N-acetylglucosamine amidohydrolase | UDP-3-O-(beta-hydroxymyristoyl)-N-acetylglucosamine + H2O <=> Acetate + UDP-3-O-(beta-hydroxymyristoyl)-D-glucosamine | cytosol | 3.5.1.108 | WP_008621132.1 | -
rxn06723_c0: (3R)-3-hydroxymyristoyl-[acyl-carrier protein]:UDP-3-O-[(3R)-3-hydroxymyristoyl]-alpha-D-glucosamine N-acetyltransferase | UDP-3-O-(beta-hydroxymyristoyl)-D-glucosamine + HMA => UDP-2,3-bis(3-hydroxytetradecanoyl)glucosamine + ACP | cytosol | 2.3.1.191 | WP_118147198.1 | -
rxn03159_c0: UDP-2,3-bis(3-hydroxytetradecanoyl)glucosamine:2,3-bis-(3-hydroxytetradecanoyl)-alpha-D-glucosaminyl-1-phosphate 2,3-bis(3-hydroxytetradecanoyl)-glucosaminyltransferase | UDP-2,3-bis(3-hydroxytetradecanoyl)glucosamine + Lipid X <=> Lipid A disaccharide + UDP | cytosol | 2.4.1.182 | WP_021981028.1 | -
rxn03181_c0: ATP:2,3,2',3'-tetrakis(3-hydroxytetradecanoyl)-D-glucosaminyl-beta-D-1,6-glucosaminyl-alpha-phosphate 4-O'-phosphotransferase | ATP + Lipid A disaccharide => ADP + H+ + Lipid IV(A) | cytosol | 2.7.1.130 | - | -
rxn03130_c0: UDP-2,3-bis[(3R)-3-hydroxymyristoyl]-alpha-D-glucosamine 2,3-bis[(3R)-3-hydroxymyristoyl]-beta-D-glucosaminyl 1-phosphate phosphohydrolase | H2O + UDP-2,3-bis(3-hydroxytetradecanoyl)glucosamine => 2 H+ + UMP + Lipid X | cytosol | 3.6.1.54 | - | -
rxn16614_c0: GTP:D-glycero-alpha-D-manno-heptose 1-phosphate guanylyltransferase | 1-O-phosphonato-D-glycero-alpha-D-manno-heptopyranose + GTP <=> GDP-D-alpha-D-heptose + PPi | cytosol | 2.7.7.71 | WP_118147139.1 | -
rxn03917_c0: D-glycero-beta-D-manno-heptose-7-phosphate aldose-ketose-isomerase | Sedoheptulose7-phosphate => D-Glycero-D-manno-heptose7-phosphate | cytosol | 5.3.1.28 | - | -
rxn03918_c0: ATP:D-glycero-beta-D-manno-heptose 7-phosphate 1-phosphotransferase | D-Glycero-D-manno-heptose7-phosphate + ATP => D-Glycero-D-manno-heptose1-7-bisphosphate + ADP + H+ | cytosol | 2.7.1.167 | - | -
rxn03919_c0: D-glycero-beta-D-manno-heptose 1,7-bisphosphate 7-phosphohydrolase | H2O + D-Glycero-D-manno-heptose1-7-bisphosphate => D-Glycero-D-manno-heptose1-phosphate + Phosphate | cytosol | 3.1.3.82 | - | -
rxn03916_c0: ATP:D-glycero-beta-D-manno-heptose 1-phosphate adenylyltransferase | ATP + D-Glycero-D-manno-heptose1-phosphate => ADP-D-glycero-D-manno-heptose + PPi | cytosol | 2.7.7.70 | - | -
rxn03511_c0: ADP-D-glycero-D-manno-heptose 6-epimerase | ADP-D-glycero-D-manno-heptose => ADP-L-glycero-D-manno-heptose | cytosol | 5.1.3.20 | - | -

Genes: WP_118145858.1, WP_118146441.1, WP_021981028.1, WP_118147198.1, WP_008621132.1, WP_118147227.1, WP_118146764.1, WP_118145724.1, WP_021979430.1, WP_021979523.1, WP_118147139.1